De Novo Triacylglycerol Biosynthesis TG(20:0/20:3(5Z,8Z,11Z)/16:1(9Z)) (SMP0019138, PW020013)

Organism: Homo sapiens
Category: Metabolite Pathway / Metabolic

Description
A triglyceride (TG, triacylglycerol, TAG, or triacylglyceride) is an ester derived from glycerol and three fatty acids. Triglycerides are the main constituents of body fat in humans and other animals, as well as vegetable fat. They are also present in the blood to enable the bidirectional transference of adipose fat and blood glucose from the liver, and are a major component of human skin oils. (Wikipedia) De novo biosynthesis of triglycerides is also known as the phosphatidic acid pathway, and it is mainly associated with the liver and adipose tissue. All membrane-localized enzymes are coloured dark green in the image. First, dihydroxyacetone phosphate (or glycerone phosphate) from glycolysis is used by the cytosolic enzyme glycerol-3-phosphate dehydrogenase [NAD(+)] to synthesize sn-glycerol 3-phosphate. Second, the mitochondrial outer membrane enzyme glycerol-3-phosphate acyltransferase esterifies an acyl-group to the sn-1 position of sn-glycerol 3-phosphate to form 1-acyl-sn-glycerol 3-phosphate (lysophosphatidic acid or LPA). The next three steps are localized to the endoplasmic reticulum membrane. The enzyme 1-acyl-sn-glycerol-3-phosphate acyltransferase converts LPA into phosphatidic acid (1,2-diacyl-sn-glycerol 3-phosphate) by esterifying an acyl-group to the sn-2 position of the glycerol backbone. Next, magnesium-dependent phosphatidate phosphatase catalyzes the conversion of phosphatidic acid into diacylglycerol. Last, the enzyme diacylglycerol O-acyltransferase synthesizes triacylglycerol from diacylglycerol and a fatty acyl-CoA.

Reactions
1. NADH + Dihydroxyacetone phosphate + Hydrogen Ion => NAD + Glycerol 3-phosphate; catalyst: Glycerol-3-phosphate dehydrogenase [NAD(+)], cytoplasmic (GPD1)
2. Eicosanoyl-CoA + Glycerol 3-phosphate => Coenzyme A + LPA(20:0/0:0); catalyst: Glycerol-3-phosphate acyltransferase 1, mitochondrial (GPAM)
3. LPA(20:0/0:0) + Meadoyl-CoA => Coenzyme A + PA(20:0/20:3(5Z,8Z,11Z)); catalyst: 1-acyl-sn-glycerol-3-phosphate acyltransferase alpha (AGPAT1)
4. PA(20:0/20:3(5Z,8Z,11Z)) + Water => DG(20:0/20:3(5Z,8Z,11Z)/0:0) + Phosphate; catalyst: Phosphatidate phosphatase LPIN1 (LPIN1)
5. DG(20:0/20:3(5Z,8Z,11Z)/0:0) + Palmitoleyl-CoA => Coenzyme A + TG(20:0/20:3(5Z,8Z,11Z)/16:1(9Z)); catalyst: Diacylglycerol O-acyltransferase 1 (DGAT1)

Linked pathways
Glycolysis via Dihydroxyacetone phosphate

Proteins
Glycerol-3-phosphate acyltransferase 1, mitochondrial (GPAM, Q9HCL2); Glycerol-3-phosphate dehydrogenase [NAD(+)], cytoplasmic (GPD1, P21695); 1-acyl-sn-glycerol-3-phosphate acyltransferase alpha (AGPAT1, Q99943); Diacylglycerol O-acyltransferase 1 (DGAT1, O75907); Phosphatidate phosphatase LPIN1 (LPIN1, Q14693)

Metabolites
Coenzyme A; DG(20:0/20:3(5Z,8Z,11Z)/0:0); Dihydroxyacetone phosphate; Eicosanoyl-CoA; Glycerol 3-phosphate; Hydrogen Ion; LPA(20:0/0:0); Meadoyl-CoA; NAD; NADH; PA(20:0/20:3(5Z,8Z,11Z)); Palmitoleyl-CoA; Phosphate; TG(20:0/20:3(5Z,8Z,11Z)/16:1(9Z)); Water

References
PMID 18238778, PMID 21873652, PMID 16214399, PMID 8944226, PMID 24549054, PMID 7772607, PMID 14702039, PMID 17974005